411489.0 (lanl/friendlyNets): Amino sugar and nucleotide sugar metabolism
Organism: Clostridium sp. L2-50
8 reactions and 11 genes.
The model file names no subsystems; reactions are grouped by the subsystem or pathway that their identifiers have in BiGG, VMH, KEGG or MetaCyc, so a group may be only a fragment of its pathway.

reaction | equation | compartment | EC | gene rule | PMID
rxn02285_c0: UDP-N-acetylmuramate:NADP+ oxidoreductase | NADP + UDP-MurNAc <-> UDP-N-acetylglucosamine enolpyruvate + NADPH + H+ | cytosol | 1.1.1.158, 1.3.1.98 | EDO58601.1 | -
rxn00016_c0: chitobiose N-acetylglucosaminohydrolase | Chitobiose + H2O -> 2 N-Acetyl-D-glucosamine | cytosol | 3.2.1.52 | EDO58862.1 or EDO58291.1 | -
rxn03638_c0: Acetyl-CoA:D-glucosamine-1-phosphate N-acetyltransferase | D-Glucosamine1-phosphate + Acetyl-CoA -> N-Acetyl-D-glucosamine1-phosphate + CoA + H+ | cytosol | 2.3.1.157 | (EDO56399.1 or EDO56950.1) and EDO56950.1 | -
rxn00293_c0: UTP:N-acetyl-alpha-D-glucosamine-1-phosphate uridylyltransferase | UTP + N-Acetyl-D-glucosamine1-phosphate -> PPi + UDP-N-acetylglucosamine | cytosol | 2.7.7.23 | ((EDO56399.1 or EDO56950.1) and EDO56950.1) or EDO58643.1 | -
rxn00461_c0: Phosphoenolpyruvate:UDP-N-acetyl-D-glucosamine 1-carboxyvinyl-transferase | UDP-N-acetylglucosamine + Phosphoenolpyruvate -> Phosphate + UDP-N-acetylglucosamine enolpyruvate | cytosol | 2.5.1.7 | EDO58151.1 | -
rxn00295_c0: UDP-N-acetyl-D-glucosamine 4-epimerase | UDP-N-acetylglucosamine -> UDP-N-acetyl-D-galactosamine | cytosol | 5.1.3.2, 5.1.3.7 | - | -
rxn00297_c0: UDP-N-acetyl-D-glucosamine 2-epimerase | UDP-N-acetylglucosamine -> UDP-N-acetyl-D-mannosamine | cytosol | 5.1.3.14 | - | -
rxn01485_c0: D-Glucosamine 1-phosphate 1,6-phosphomutase | D-Glucosamine1-phosphate <-> D-Glucosamine phosphate | cytosol | 5.4.2.10 | EDO58660.1 or EDO58627.1 or EDO56375.1 or EDO58661.1 | -